Purine metabolism in Streptobacillus moniliformis DSM 12112
Subsystem of KBase model GCF_000024565.1, a genome-scale metabolic model of Streptobacillus moniliformis DSM 12112. It holds 52 reactions and 31 genes.
The model file names no subsystems; reactions are grouped by the subsystem or pathway that their identifiers have in BiGG, VMH, KEGG or MetaCyc, so a group may be only a fragment of its pathway.

1. ATP:AMP phosphotransferase, EC 2.7.4.3
   ATP + AMP + H+ <-> 2 ADP  (cytosol)
   Genes: SMON_RS06870

2. 1-(5-Phospho-D-ribosyl)-5-amino-4-imidazolecarboxylate carboxy-lyase, EC 4.1.1.21
   H+ + 5'-Phosphoribosyl-4-carboxy-5-aminoimidazole -> CO2 + AIR  (cytosol)
   Genes: purE or purE

3. 2-(Formamido)-N1-(5-phosphoribosyl)acetamidine cyclo-ligase (ADP-forming), EC 6.3.3.1
   ATP + 5'-Phosphoribosylformylglycinamidine <-> ADP + Phosphate + H+ + AIR  (cytosol)
   Genes: purM

4. 2'-Deoxyguanosine 5'-triphosphate:oxydized-thioredoxin 2'-oxidoreductase, EC 1.17.4.2
   GTP + trdrd -> H2O + dGTP + trdox  (cytosol)
   Genes: nrdD

5. dGTP triphosphohydrolase, EC 3.1.5.1
   H2O + dGTP <-> Deoxyguanosine + Triphosphate  (cytosol)
   Genes: SMON_RS05020

6. ATP:deoxyguanosine 5'-phosphotransferase, EC 2.7.1.113
   ATP + Deoxyguanosine <-> ADP + H+ + dGMP  (cytosol)
   Genes: SMON_RS03735

7. 2'-Deoxyguanosine 5'-monophosphate phosphohydrolase, EC 3.1.3.5
   H2O + dGMP -> Phosphate + Deoxyguanosine  (cytosol)
   Genes: nadN

8. Deoxyguanosine:orthophosphate ribosyltransferase, EC 2.4.2.1, 2.4.2.4
   Phosphate + Deoxyguanosine <-> Guanine + deoxyribose-1-phosphate  (cytosol)
   Genes: deoD and SMON_RS03880

9. guanosine:phosphate alpha-D-ribosyltransferase, EC 2.4.2.1, 2.4.2.15
   Phosphate + Guanosine <-> Guanine + Ribose 1-phosphate  (cytosol)
   Genes: deoD and SMON_RS03880

10. GMP:diphosphate 5-phospho-alpha-D-ribosyltransferase, EC 2.4.2.22, 2.4.2.7, 2.4.2.8
   PRPP + Guanine -> PPi + H+ + GMP  (cytosol)
   Genes: hpt and hpt

11. Guanosine 5'-monophosphate phosphohydrolase, EC 3.1.3.5
   H2O + GMP -> Phosphate + Guanosine  (cytosol)
   Genes: nadN

12. Guanosine ribohydrolase, EC 3.2.2.1, 3.2.2.8
   H2O + Guanosine <-> D-Ribose + Guanine  (cytosol)
   Genes: rihC

13. Adenosine ribohydrolase, EC 3.2.2.1, 3.2.2.7, 3.2.2.8
   H2O + Adenosine <-> D-Ribose + Adenine  (cytosol)
   Genes: rihC

14. Xanthosine ribohydrolase, EC 3.2.2.1, 3.2.2.8
   H2O + Xanthosine <-> D-Ribose + XAN  (cytosol)
   Genes: rihC

15. Inosine ribohydrolase, EC 3.2.2.1, 3.2.2.2, 3.2.2.8
   H2O + Inosine <-> D-Ribose + HYXN  (cytosol)
   Genes: rihC

16. IMP:diphosphate phospho-D-ribosyltransferase, EC 2.4.2.8
   PRPP + HYXN -> PPi + H+ + IMP  (cytosol)
   Genes: hpt and hpt

17. IMP:L-aspartate ligase (GDP-forming), EC 6.3.4.4
   GTP + L-Aspartate + IMP -> Phosphate + GDP + 2 H+ + Adenylosuccinate  (cytosol)
   Genes: SMON_RS01685

18. N6-(1,2-dicarboxyethyl)AMP AMP-lyase (fumarate-forming), EC 4.3.2.2
   Adenylosuccinate <-> AMP + Fumarate  (cytosol)
   Genes: purB

19. 1-(5'-Phosphoribosyl)-5-amino-4-(N-succinocarboxamide)-imidazole AMP-lyase, EC 4.3.2.2
   SAICAR <-> H+ + Fumarate + AICAR  (cytosol)
   Genes: purB

20. 10-Formyltetrahydrofolate:5'-phosphoribosyl-5-amino-4-imidazolecarboxamide formyltransferase, EC 2.1.2.3
   10-Formyltetrahydrofolate + AICAR <-> Tetrahydrofolate + FAICAR  (cytosol)
   Genes: purH

21. 10-Formyltetrahydrofolate:5'-phosphoribosylglycinamide formyltransferase, EC 2.1.2.2
   10-Formyltetrahydrofolate + GAR <-> H+ + Tetrahydrofolate + N-Formyl-GAR  (cytosol)
   Genes: purN

22. 5'-Phosphoribosylformylglycinamide:L-glutamine amido-ligase (ADP-forming), EC 6.3.5.3
   H2O + ATP + L-Glutamine + N-Formyl-GAR -> ADP + Phosphate + L-Glutamate + H+ + 5'-Phosphoribosylformylglycinamidine  (cytosol)
   Genes: SMON_RS00220

23. IMP 1,2-hydrolase (decyclizing), EC 2.1.2.3, 3.5.4.10
   H2O + IMP <-> FAICAR  (cytosol)
   Genes: purH

24. Inosine 5'-monophosphate phosphohydrolase, EC 3.1.3.5, 3.1.3.99
   H2O + IMP -> Phosphate + Inosine  (cytosol)
   Genes: nadN

25. inosine:phosphate alpha-D-ribosyltransferase, EC 2.4.2.1, 2.4.2.15
   Phosphate + Inosine <-> HYXN + Ribose 1-phosphate  (cytosol)
   Genes: deoD and SMON_RS03880

26. Deoxyinosine:orthophosphate ribosyltransferase, EC 2.4.2.1, 2.4.2.4
   Phosphate + Deoxyinosine <-> HYXN + deoxyribose-1-phosphate  (cytosol)
   Genes: deoD and SMON_RS03880

27. Deoxyadenosine:orthophosphate ribosyltransferase, EC 2.4.2.1
   Phosphate + Deoxyadenosine <-> Adenine + deoxyribose-1-phosphate  (cytosol)
   Genes: deoD and SMON_RS03880

28. AMP:diphosphate phospho-D-ribosyltransferase, EC 2.4.2.7, 2.4.2.8
   PRPP + Adenine -> PPi + AMP + H+  (cytosol)
   Genes: SMON_RS01915

29. Adenosine:phosphate alpha-D-ribosyltransferase, EC 2.4.2.1
   Phosphate + Adenosine <-> Adenine + Ribose 1-phosphate  (cytosol)
   Genes: deoD and SMON_RS03880

30. Xanthosine:orthophosphate ribosyltransferase, EC 2.4.2.-, 2.4.2.1
   Phosphate + Xanthosine <-> XAN + Ribose 1-phosphate  (cytosol)
   Genes: deoD and SMON_RS03880

31. XMP:pyrophosphate phosphoribosyltransferase, EC 2.4.2.22, 2.4.2.8
   PRPP + XAN -> PPi + H+ + XMP  (cytosol)
   Genes: hpt and hpt

32. Xanthosine-5'-phosphate:L-glutamine amido-ligase (AMP-forming), EC 6.3.5.2
   H2O + ATP + L-Glutamine + XMP -> PPi + AMP + L-Glutamate + 3 H+ + GMP  (cytosol)
   Genes: guaA

33. ATP:GMP phosphotransferase, EC 2.7.4.8
   ATP + H+ + GMP <-> ADP + GDP  (cytosol)
   Genes: gmk

34. Xanthosine 5'-phosphate phosphohydrolase, EC 3.1.3.5
   H2O + XMP -> Phosphate + Xanthosine  (cytosol)
   Genes: nadN

35. IMP:NAD+ oxidoreductase, EC 1.1.1.205
   H2O + NAD + IMP <-> NADH + H+ + XMP  (cytosol)
   Genes: guaB

36. ATP:(d)GMP phosphotransferase, EC 2.7.4.12, 2.7.4.8
   ATP + H+ + dGMP <-> ADP + dGDP  (cytosol)
   Genes: gmk

37. rxn04457
   5-Hydroxy-2-oxo-4-ureido-2,5-dihydro-1H-imidazole-5-carboxylate -> CO2 + (R)-Allantoin  (cytosol)

38. 5-phosphoribosylamine:diphosphate phospho-alpha-D-ribosyltransferase (glutamate-amidating), EC 2.4.2.14
   H2O + L-Glutamine + PRPP -> PPi + L-Glutamate + H+ + 5-Phosphoribosylamine  (cytosol)
   Genes: SMON_RS07450 and purF

39. 5-Phospho-D-ribosylamine:glycine ligase (ADP-forming), EC 6.3.4.13
   ATP + Glycine + 5-Phosphoribosylamine -> ADP + Phosphate + H+ + GAR  (cytosol)
   Genes: purD

40. Adenosine 5'-monophosphate phosphohydrolase, EC 3.1.3.5
   H2O + AMP -> Phosphate + Adenosine  (cytosol)
   Genes: nadN

41. Adenosine aminohydrolase, EC 3.5.4.4
   H2O + H+ + Adenosine -> NH3 + Inosine  (cytosol)
   Genes: add

42. 1-(5-Phosphoribosyl)-5-amino-4-carboxyimidazole:L-aspartate ligase (ADP-forming), EC 6.3.2.6
   ATP + L-Aspartate + 5'-Phosphoribosyl-4-carboxy-5-aminoimidazole -> ADP + Phosphate + H+ + SAICAR  (cytosol)
   Genes: purC

43. ADPribose ribophosphohydrolase, EC 3.6.1.-, 3.6.1.13, 3.6.1.21
   H2O + ADPribose -> AMP + 2 H+ + ribose-5-phosphate  (cytosol)
   Genes: SMON_RS03705

44. 2'-Deoxyadenosine 5'-diphosphate:oxidized-thioredoxin 2'-oxidoreductase, EC 1.17.4.1
   ADP + trdrd -> H2O + dADP + trdox  (cytosol)
   Genes: nrdI and nrdF and nrdE

45. ATP:dAMP phosphotransferase, EC 2.7.4.11, 2.7.4.3
   ATP + H+ + dAMP <-> ADP + dADP  (cytosol)
   Genes: SMON_RS06870

46. ATP:GTP 3'-diphosphotransferase, EC 2.7.6.5
   ATP + GTP <-> AMP + 2 H+ + Guanosine 5'-triphosphate,3'-diphosphate  (cytosol)
   Genes: SMON_RS04180

47. 2'-Deoxyguanosine 5'-diphosphate:oxidized-thioredoxin 2'-oxidoreductase, EC 1.17.4.1
   GDP + trdrd -> H2O + dGDP + trdox  (cytosol)
   Genes: nrdF and nrdI and nrdE

48. ATP:carbamate phosphotransferase, EC 2.7.2.2
   ATP + CO2 + NH3 <-> ADP + 2 H+ + Carbamoylphosphate  (cytosol)
   Genes: arcC

49. 2'-Deoxyadenosine 5'-triphosphate:oxydized-thioredoxin 2'-oxidoreductase, EC 1.17.4.2
   ATP + trdrd -> H2O + dATP + trdox  (cytosol)
   Genes: nrdD

50. ATP:deoxyadenosine 5'-phosphotransferase, EC 2.7.1.76
   ATP + Deoxyadenosine <-> ADP + H+ + dAMP  (cytosol)
   Genes: SMON_RS03735

51. 2'-Deoxyadenosine 5'-monophosphate phosphohydrolase, EC 3.1.3.5
   H2O + dAMP -> Phosphate + Deoxyadenosine  (cytosol)
   Genes: nadN

52. Deoxyadenosine aminohydrolase, EC 3.5.4.4
   H2O + H+ + Deoxyadenosine -> NH3 + Deoxyinosine  (cytosol)
   Genes: add